One subsystem of output_pathwaytools_UTI89 (PaulineGHG/aucomana), a genome-scale metabolic model of an organism or community that the file does not name: 6 reactions and 7 genes.

1. D-alanine--D-alanine ligase B
   2 D-alanine + ATP -> H+ + D-alanyl-D-alanine + phosphate + ADP  (cytosol)
   Genes: (UTI89_C0101) or (UTI89_C0398)

2. UDP-N-acetylmuramoyl-L-alanyl-D-glutamyl-meso-2,6-diaminopimelate ligase
   ATP + D-alanyl-D-alanine + UDP-N-acetyl-α-D-muramoyl-L-alanyl-γ-D-glutamyl-meso-2,6-diaminopimelate -> H+ + UDP-N-acetyl-α-D-muramoyl-L-alanyl-γ-D-glutamyl-meso-2,6-diaminopimeloyl-D-alanyl-D-alanine + phosphate + ADP  (cytosol)
   Genes: UTI89_C0095

3. UDP-N-acetylmuramoylalanyl-D-glutamate--2, 6-diaminopimelate ligase
   UDP-N-acetyl-α-D-muramoyl-L-alanyl-D-glutamate + ATP + meso-diaminopimelate -> UDP-N-acetyl-α-D-muramoyl-L-alanyl-γ-D-glutamyl-meso-2,6-diaminopimelate + phosphate + ADP + H+  (cytosol)
   Genes: UTI89_C0094

4. UDP-N-glucosamine 1-carboxyvinyltransferase
   UDP-N-acetyl-α-D-glucosamine + phosphoenolpyruvate -> UDP-N-acetyl-α-D-glucosamine-enolpyruvate + phosphate  (cytosol)
   Genes: UTI89_C3623

5. UDP-N-acetylenolpyruvoylglucosamine reductase
   H+ + NADPH + UDP-N-acetyl-α-D-glucosamine-enolpyruvate -> NADP+ + UDP-N-acetyl-α-D-muramate  (cytosol)
   Genes: UTI89_C3804

6. UDP-N-acetylmuramate-L-alanine ligase
   L-alanine + ATP + UDP-N-acetyl-α-D-muramate -> H+ + UDP-N-acetyl-α-D-muramoyl-L-alanine + phosphate + ADP  (cytosol)
   Genes: UTI89_C0100

Genes: UTI89_C0101, UTI89_C0398, UTI89_C0100, UTI89_C0095, UTI89_C0094, UTI89_C3623, UTI89_C3804

Subsystem: UDP-N-acetylmuramoyl-pentapeptide biosynthesis III (meso-diaminopimelate containing)